Pathway: Biosynthesis of cofactors - Candidatus Gromoviella agglomerans
KEGG pathway gagg01240
Organism: Candidatus Gromoviella agglomerans (Prokaryotes > Bacteria > Alphaproteobacteria > Gromoviella)
Projected from a reference pathway through KEGG orthologs, so not all of it need apply to this organism.
Class: Pathway map

Lipoic acid biosynthesis, plants and bacteria, octanoyl-ACP => dihydrolipoyl-E2/H (module M00881, complete in this genome):
1. Octanoyl-[acp] => [Lipoyl-carrier protein E2]-N6-octanoyl-L-lysine. Octanoyl-[acp] + Lipoyl-carrier protein E2 <=> [Lipoyl-carrier protein E2]-N6-octanoyl-L-lysine + Acyl-carrier protein (R12427, EC 2.3.1.181). Catalysed by lipoyl(octanoyl) transferase: Gromo_00539.
2. [Lipoyl-carrier protein E2]-N6-octanoyl-L-lysine => Enzyme N6-(dihydrolipoyl)lysine. [Lipoyl-carrier protein E2]-N6-octanoyl-L-lysine + [Fe-S] cluster scaffold protein carrying a [4Fe-4S]2+ cluster + 2 S-Adenosyl-L-methionine + 2 Reduced [2Fe-2S] ferredoxin + 8 H+ <=> Enzyme N6-(dihydrolipoyl)lysine + [Fe-S] cluster scaffold protein + 2 Hydrogen sulfide + 4 Fe2+ + 2 L-Methionine + 2 5'-Deoxyadenosine + 2 Oxidized [2Fe-2S] ferredoxin (R12423, EC 2.8.1.8). Catalysed by lipoyl synthase: Gromo_00444.
3. From the substrate of step 1: Octanoyl-[acp] => [Glycine cleavage system H]-N6-octanoyl-L-lysine. Octanoyl-[acp] + Glycine cleavage system H <=> [Glycine cleavage system H]-N6-octanoyl-L-lysine + Acyl-carrier protein (R12428, EC 2.3.1.181). Catalysed by lipoyl(octanoyl) transferase: Gromo_00539.
4. [Glycine cleavage system H]-N6-octanoyl-L-lysine => Dihydrolipoylprotein. [Glycine cleavage system H]-N6-octanoyl-L-lysine + [Fe-S] cluster scaffold protein carrying a [4Fe-4S]2+ cluster + 2 S-Adenosyl-L-methionine + 2 Reduced [2Fe-2S] ferredoxin + 8 H+ <=> Dihydrolipoylprotein + [Fe-S] cluster scaffold protein + 2 Hydrogen sulfide + 4 Fe2+ + 2 L-Methionine + 2 5'-Deoxyadenosine + 2 Oxidized [2Fe-2S] ferredoxin (R12424, EC 2.8.1.8). Catalysed by lipoyl synthase: Gromo_00444.

Pimeloyl-ACP biosynthesis, BioC-BioH pathway, malonyl-ACP => pimeloyl-ACP (module M00572, partly present):
1. Malonyl-[acyl-carrier protein] => Malonyl-[acp] methyl ester. Reaction R09543. No gene is listed for this step.
2. Malonyl-[acp] methyl ester => 3-Ketoglutaryl-[acp] methyl ester. Malonyl-[acp] methyl ester + Malonyl-[acyl-carrier protein] <=> 3-Ketoglutaryl-[acp] methyl ester + CO2 + Acyl-carrier protein (R10115, EC 2.3.1.179). Catalysed by 3-oxoacyl-[acyl-carrier-protein] synthase II: Gromo_00097.
3. 3-Ketoglutaryl-[acp] methyl ester => 3-Hydroxyglutaryl-[acp] methyl ester. 3-Ketoglutaryl-[acp] methyl ester + NADPH + H+ <=> 3-Hydroxyglutaryl-[acp] methyl ester + NADP+ (R10116, EC 1.1.1.100). Catalysed by 3-oxoacyl-[acyl-carrier protein] reductase: Gromo_00048.
4. 3-Hydroxyglutaryl-[acp] methyl ester => Enoylglutaryl-[acp] methyl ester. 3-Hydroxyglutaryl-[acp] methyl ester <=> Enoylglutaryl-[acp] methyl ester + H2O (R10117, EC 4.2.1.59). Catalysed by 3-hydroxyacyl-[acyl-carrier-protein] dehydratase: Gromo_00189.
5. Enoylglutaryl-[acp] methyl ester => Glutaryl-[acp] methyl ester. Enoylglutaryl-[acp] methyl ester + NADPH + H+ <=> Glutaryl-[acp] methyl ester + NADP+ (R10118, EC 1.3.1.10). Catalysed by enoyl-[acyl-carrier protein] reductase I: Gromo_00316.
6. Glutaryl-[acp] methyl ester => 3-Ketopimeloyl-[acp] methyl ester. Glutaryl-[acp] methyl ester + Malonyl-[acyl-carrier protein] <=> 3-Ketopimeloyl-[acp] methyl ester + CO2 + Acyl-carrier protein (R10119, EC 2.3.1.179). Catalysed by 3-oxoacyl-[acyl-carrier-protein] synthase II: Gromo_00097.
7. 3-Ketopimeloyl-[acp] methyl ester => 3-Hydroxypimeloyl-[acp] methyl ester. 3-Ketopimeloyl-[acp] methyl ester + NADPH + H+ <=> 3-Hydroxypimeloyl-[acp] methyl ester + NADP+ (R10120, EC 1.1.1.100). Catalysed by 3-oxoacyl-[acyl-carrier protein] reductase: Gromo_00048.
8. 3-Hydroxypimeloyl-[acp] methyl ester => Enoylpimeloyl-[acp] methyl ester. 3-Hydroxypimeloyl-[acp] methyl ester <=> Enoylpimeloyl-[acp] methyl ester + H2O (R10121, EC 4.2.1.59). Catalysed by 3-hydroxyacyl-[acyl-carrier-protein] dehydratase: Gromo_00189.
9. Enoylpimeloyl-[acp] methyl ester => Pimeloyl-[acyl-carrier protein] methyl ester. Enoylpimeloyl-[acp] methyl ester + NADPH + H+ <=> Pimeloyl-[acyl-carrier protein] methyl ester + NADP+ (R10122, EC 1.3.1.10). Catalysed by enoyl-[acyl-carrier protein] reductase I: Gromo_00316.
10. Pimeloyl-[acyl-carrier protein] methyl ester => Pimeloyl-[acyl-carrier protein]. Reaction R09725. No gene is listed for this step.

Pyrimidine ribonucleotide biosynthesis, UMP => UDP/UTP,CDP/CTP (module M00052, partly present):
1. UMP <=> UDP. ATP + UMP <=> ADP + UDP (R00158, EC 2.7.4.22). Catalysed by uridylate kinase: Gromo_00370.
2. UDP <=> UTP. ATP + UDP <=> ADP + UTP (R00156, EC 2.7.4.6). Catalysed by nucleoside-diphosphate kinase: Gromo_00436.
3. UTP => CTP. Reaction R00571 or R00573. No gene is listed for this step.
4. CTP <=> CDP. ATP + CDP <=> ADP + CTP (R00570, EC 2.7.4.6). Catalysed by nucleoside-diphosphate kinase: Gromo_00436.

Adenine ribonucleotide biosynthesis, IMP => ADP,ATP (module M00049, partly present):
1. IMP => N6-(1,2-Dicarboxyethyl)-AMP. Reaction R01135. No gene is listed for this step.
2. N6-(1,2-Dicarboxyethyl)-AMP => AMP. Reaction R01083. No gene is listed for this step.
3. AMP => ADP. ATP + AMP <=> 2 ADP (R00127, EC 2.7.4.3). Catalysed by adenylate kinase: Gromo_00496.
4. ADP => ATP. ATP + NDP <=> ADP + Nucleoside triphosphate (R00331, EC 2.7.4.6). Catalysed by nucleoside-diphosphate kinase: Gromo_00436.

Further reactions:
- L-Glutamate => L-Glutamyl-tRNA(Glu). tRNA(Glu) + L-Glutamate + ATP <=> L-Glutamyl-tRNA(Glu) + Diphosphate + AMP (R05578, EC 6.1.1.17). Catalysed by glutamyl-tRNA synthetase: Gromo_00165, Gromo_00411.
- Enzyme N6-(dihydrolipoyl)lysine <=> Enzyme N6-(lipoyl)lysine. Enzyme N6-(dihydrolipoyl)lysine + NAD+ <=> Enzyme N6-(lipoyl)lysine + NADH + H+ (R07618, EC 1.8.1.4). Catalysed by dihydrolipoyl dehydrogenase: Gromo_00064.
- L-Cysteine => [Enzyme]-S-sulfanylcysteine. [Enzyme]-cysteine + L-Cysteine <=> [Enzyme]-S-sulfanylcysteine + L-Alanine (R07460, EC 2.8.1.7). Catalysed by cysteine desulfurase: Gromo_00430, Gromo_00431.

Modules complete in this genome:
- Lipoic acid biosynthesis, plants and bacteria, octanoyl-ACP => dihydrolipoyl-E2/H (M00881)
